Valine, leucine and isoleucine biosynthesis in an organism or community that the file does not name
Subsystem of iCBI665 (TrinhLab/ctherm-gem), a genome-scale metabolic model of an organism or community that the file does not name. It holds 5 reactions and 4 genes.
The model file names no subsystems; reactions are grouped by the subsystem or pathway that their identifiers have in BiGG, VMH, KEGG or MetaCyc, so a group may be only a fragment of its pathway.

reaction | equation | compartment | EC | gene rule | PMID
2 3 Dihydroxy 3 methylbutanoate NADP plus oxidoreductase isomerizing | 2 3 Dihydroxy isovalerate + NADP <=> 2 Oxo 3 hydroxyisovalerate + H plus + NADPH | cytosol_0 | 1.1.1.86 | CLO1313_RS00540_CDS_1 [CLO1313_RS00540] | -
2 Acetolactate methylmutase | ALCTT <=> 2 Oxo 3 hydroxyisovalerate | cytosol_0 | 1.1.1.86, 5.4.99.3 | CLO1313_RS00540_CDS_1 [CLO1313_RS00540] | -
2 3 Dihydroxy 3 methylpentanoate NADP plus oxidoreductase isomerizing | 2 3 Dihydroxy 3 methylvalerate + NADP <=> (R)-3-Hydroxy-3-methyl-2-oxopentanoate + H plus + NADPH | cytosol_0 | 1.1.1.86 | CLO1313_RS00540_CDS_1 [CLO1313_RS00540] | -
S 2 Aceto 2 hydroxybutanoate NADP plus oxidoreductase isomerizing | 2 Aceto 2 hydroxybutanoate <=> (R)-3-Hydroxy-3-methyl-2-oxopentanoate | cytosol_0 | 1.1.1.86, 5.4.99.3 | CLO1313_RS00540_CDS_1 [CLO1313_RS00540] | -
S 2 Aceto 2 hydroxybutanoate pyruvate lyase carboxylating | 2 Hydroxyethyl ThPP + 2 Oxobutyrate => 2 Aceto 2 hydroxybutanoate + TPP | cytosol_0 | 2.2.1.6 | CLO1313_RS00530_CDS_1 [CLO1313_RS00530] or CLO1313_RS00535_CDS_1 [CLO1313_RS00535] or CLO1313_RS01575_CDS_1 [CLO1313_RS01575] | -